MetaCyc:3,8-divinyl-chlorophyllide a biosynthesis I (aerobic, light-dependent) in Arabidopsis thaliana
Subsystem of Model Exported from COBRA Toolbox (emilpaulitz/PCM), a genome-scale metabolic model of Arabidopsis thaliana. It holds 4 reactions and 9 genes.

1. uroporphyrinogen III decarboxylase d0 (UPPD_h), EC 4.1.1.37
   4 H+, proton + Uroporphyrinogen_III => 4 CO2, carbon dioxide + Coproporphyrinogen_III  (chloroplast)
   Genes: EZV62_008012 or EZV62_025877

2. coproporphyrinogen III oxidase d0 (CPPGO_h), EC 1.3.3.3
   O2, oxygen + 2 H+, proton + Coproporphyrinogen_III => 2 H2O, water + 2 CO2, carbon dioxide + Protoporphyrinogen_IX  (chloroplast)
   Genes: EZV62_015547 or lcl_VAHF01000007.1_prot_TXG57718.1_262

3. protoporphyrinogen-IX:oxygen oxidoreductase (R03222), EC 1.3.3.4
   3 O2, oxygen + Protoporphyrinogen_IX => 3 Hydrogen peroxide + Protoporphyrin  (chloroplast)
   Genes: EZV62_010182 or EZV62_010185 or lcl_VAHF01000004.1_prot_TXG63188.1_764

4. magnesium-protoporphyrin IX monomethyl ester (oxidative) cyclase (MgPPOR_h2), EC 1.14.13.81
   NADPH + O2, oxygen + H+, proton + 13(1)-Hydroxy-magnesium-protoporphyrin IX 13-monomethyl ester => 2 H2O, water + NADP+ + 13(1)-Oxo-magnesium-protoporphyrin IX 13-monomethyl ester  (chloroplast)
   Genes: EZV62_005051 or lcl_VAHF01000002.1_prot_TXG70116.1_1973

Genes: EZV62_010182, EZV62_010185, lcl_VAHF01000004.1_prot_TXG63188.1_764, EZV62_008012, EZV62_025877, EZV62_015547, lcl_VAHF01000007.1_prot_TXG57718.1_262, EZV62_005051, lcl_VAHF01000002.1_prot_TXG70116.1_1973